Metabolic pathways - Verrucomicrobia bacterium S94 (part 1 of 6)
KEGG pathway vbs01100
Organism: Verrucomicrobia bacterium S94 (Prokaryotes > Bacteria > Verrucomicrobiota > unclassified Verrucomicrobia)
Projected from a reference pathway through KEGG orthologs, so not all of it need apply to this organism.
Class: Pathway map

Fatty acid biosynthesis, elongation (module M00083, complete in this genome)
(1) Acetyl-[acyl-carrier protein] + Malonyl-[acyl-carrier protein] <=> Acetoacetyl-[acp]. Acetyl-[acyl-carrier protein] + Malonyl-[acyl-carrier protein] <=> Acetoacetyl-[acp] + CO2 + Acyl-carrier protein (R04355, EC 2.3.1.179). Catalysed by 3-oxoacyl-[acyl-carrier-protein] synthase II: fabF (EGM51_03565), EGM51_13815.
(2) Acetoacetyl-[acp] <=> (3R)-3-Hydroxybutanoyl-[acyl-carrier protein]. (3R)-3-Hydroxybutanoyl-[acyl-carrier protein] + NADP+ <=> Acetoacetyl-[acp] + NADPH + H+ (R04533, EC 1.1.1.100). Catalysed by 3-oxoacyl-[acyl-carrier protein] reductase: fabG (EGM51_03555), EGM51_13675.
(3) (3R)-3-Hydroxybutanoyl-[acyl-carrier protein] <=> But-2-enoyl-[acyl-carrier protein]. (3R)-3-Hydroxybutanoyl-[acyl-carrier protein] <=> But-2-enoyl-[acyl-carrier protein] + H2O (R04428, EC 4.2.1.59). Catalysed by 3-hydroxyacyl-[acyl-carrier-protein] dehydratase: fabZ (EGM51_12480).
(4) But-2-enoyl-[acyl-carrier protein] <=> Butyryl-[acp]. Butyryl-[acp] + NAD+ <=> But-2-enoyl-[acyl-carrier protein] + NADH + H+ (R04429, EC 1.3.1.9). Catalysed by enoyl-[acyl-carrier protein] reductase I: EGM51_10895. Alternatively: Butyryl-[acp] + NADP+ <=> But-2-enoyl-[acyl-carrier protein] + NADPH + H+ (R04430, EC 1.3.1.10). Catalysed by enoyl-[acyl-carrier protein] reductase I: EGM51_10895.
(5) Butyryl-[acp] + Malonyl-[acyl-carrier protein] <=> 3-Oxohexanoyl-[acp]. Butyryl-[acp] + Malonyl-[acyl-carrier protein] <=> 3-Oxohexanoyl-[acp] + CO2 + Acyl-carrier protein (R04952, EC 2.3.1.179). Catalysed by 3-oxoacyl-[acyl-carrier-protein] synthase II: fabF, EGM51_13815.
(6) 3-Oxohexanoyl-[acp] <=> (3R)-3-Hydroxyhexanoyl-[acyl-carrier protein]. (3R)-3-Hydroxyhexanoyl-[acyl-carrier protein] + NADP+ <=> 3-Oxohexanoyl-[acp] + NADPH + H+ (R04953, EC 1.1.1.100). Catalysed by 3-oxoacyl-[acyl-carrier protein] reductase: fabG, EGM51_13675.
(7) (3R)-3-Hydroxyhexanoyl-[acyl-carrier protein] <=> trans-Hex-2-enoyl-[acp]. (3R)-3-Hydroxyhexanoyl-[acyl-carrier protein] <=> trans-Hex-2-enoyl-[acp] + H2O (R04954, EC 4.2.1.59). Catalysed by 3-hydroxyacyl-[acyl-carrier-protein] dehydratase: fabZ.
(8) trans-Hex-2-enoyl-[acp] <=> Hexanoyl-[acp]. Hexanoyl-[acp] + NAD+ <=> trans-Hex-2-enoyl-[acp] + NADH + H+ (R04955, EC 1.3.1.9). Catalysed by enoyl-[acyl-carrier protein] reductase I: EGM51_10895. Alternatively: Hexanoyl-[acp] + NADP+ <=> trans-Hex-2-enoyl-[acp] + NADPH + H+ (R04956, EC 1.3.1.10). Catalysed by enoyl-[acyl-carrier protein] reductase I: EGM51_10895.
(9) Hexanoyl-[acp] + Malonyl-[acyl-carrier protein] <=> 3-Oxooctanoyl-[acp]. Hexanoyl-[acp] + Malonyl-[acyl-carrier protein] <=> 3-Oxooctanoyl-[acp] + CO2 + Acyl-carrier protein (R04957, EC 2.3.1.179). Catalysed by 3-oxoacyl-[acyl-carrier-protein] synthase II: fabF, EGM51_13815.
(10) 3-Oxooctanoyl-[acp] <=> (3R)-3-Hydroxyoctanoyl-[acyl-carrier protein]. (3R)-3-Hydroxyoctanoyl-[acyl-carrier protein] + NADP+ <=> 3-Oxooctanoyl-[acp] + NADPH + H+ (R04536, EC 1.1.1.100). Catalysed by 3-oxoacyl-[acyl-carrier protein] reductase: fabG, EGM51_13675.
(11) (3R)-3-Hydroxyoctanoyl-[acyl-carrier protein] <=> trans-Oct-2-enoyl-[acp]. (3R)-3-Hydroxyoctanoyl-[acyl-carrier protein] <=> trans-Oct-2-enoyl-[acp] + H2O (R04537, EC 4.2.1.59). Catalysed by 3-hydroxyacyl-[acyl-carrier-protein] dehydratase: fabZ.
(12) trans-Oct-2-enoyl-[acp] <=> Octanoyl-[acp]. Octanoyl-[acp] + NAD+ <=> trans-Oct-2-enoyl-[acp] + NADH + H+ (R04958, EC 1.3.1.9). Catalysed by enoyl-[acyl-carrier protein] reductase I: EGM51_10895. Alternatively: Octanoyl-[acp] + NADP+ <=> trans-Oct-2-enoyl-[acp] + NADPH + H+ (R04959, EC 1.3.1.10). Catalysed by enoyl-[acyl-carrier protein] reductase I: EGM51_10895.
(13) Octanoyl-[acp] + Malonyl-[acyl-carrier protein] <=> 3-Oxodecanoyl-[acp]. Octanoyl-[acp] + Malonyl-[acyl-carrier protein] <=> 3-Oxodecanoyl-[acp] + CO2 + Acyl-carrier protein (R04960, EC 2.3.1.179). Catalysed by 3-oxoacyl-[acyl-carrier-protein] synthase II: fabF, EGM51_13815.
(14) 3-Oxodecanoyl-[acp] <=> (3R)-3-Hydroxydecanoyl-[acyl-carrier protein]. (3R)-3-Hydroxydecanoyl-[acyl-carrier protein] + NADP+ <=> 3-Oxodecanoyl-[acp] + NADPH (R04534, EC 1.1.1.100). Catalysed by 3-oxoacyl-[acyl-carrier protein] reductase: fabG, EGM51_13675.
(15) (3R)-3-Hydroxydecanoyl-[acyl-carrier protein] <=> trans-Dec-2-enoyl-[acp]. (3R)-3-Hydroxydecanoyl-[acyl-carrier protein] <=> trans-Dec-2-enoyl-[acp] + H2O (R04535, EC 4.2.1.59). Catalysed by 3-hydroxyacyl-[acyl-carrier-protein] dehydratase: fabZ.
(16) trans-Dec-2-enoyl-[acp] <=> Decanoyl-[acp]. Decanoyl-[acp] + NAD+ <=> trans-Dec-2-enoyl-[acp] + NADH + H+ (R04961, EC 1.3.1.9). Catalysed by enoyl-[acyl-carrier protein] reductase I: EGM51_10895. Alternatively: Decanoyl-[acp] + NADP+ <=> trans-Dec-2-enoyl-[acp] + NADPH + H+ (R04962, EC 1.3.1.10). Catalysed by enoyl-[acyl-carrier protein] reductase I: EGM51_10895.
(17) Decanoyl-[acp] + Malonyl-[acyl-carrier protein] <=> 3-Oxododecanoyl-[acp]. Decanoyl-[acp] + Malonyl-[acyl-carrier protein] <=> 3-Oxododecanoyl-[acp] + CO2 + Acyl-carrier protein (R04963, EC 2.3.1.179). Catalysed by 3-oxoacyl-[acyl-carrier-protein] synthase II: fabF, EGM51_13815.
(18) 3-Oxododecanoyl-[acp] <=> (3R)-3-Hydroxydodecanoyl-[acyl-carrier protein]. (3R)-3-Hydroxydodecanoyl-[acyl-carrier protein] + NADP+ <=> 3-Oxododecanoyl-[acp] + NADPH + H+ (R04964, EC 1.1.1.100). Catalysed by 3-oxoacyl-[acyl-carrier protein] reductase: fabG, EGM51_13675.
(19) (3R)-3-Hydroxydodecanoyl-[acyl-carrier protein] <=> trans-Dodec-2-enoyl-[acp]. (3R)-3-Hydroxydodecanoyl-[acyl-carrier protein] <=> trans-Dodec-2-enoyl-[acp] + H2O (R04965, EC 4.2.1.59). Catalysed by 3-hydroxyacyl-[acyl-carrier-protein] dehydratase: fabZ.
(20) trans-Dodec-2-enoyl-[acp] <=> Dodecanoyl-[acyl-carrier protein]. Dodecanoyl-[acyl-carrier protein] + NAD+ <=> trans-Dodec-2-enoyl-[acp] + NADH + H+ (R04724, EC 1.3.1.9). Catalysed by enoyl-[acyl-carrier protein] reductase I: EGM51_10895. Alternatively: Dodecanoyl-[acyl-carrier protein] + NADP+ <=> trans-Dodec-2-enoyl-[acp] + NADPH + H+ (R04725, EC 1.3.1.10). Catalysed by enoyl-[acyl-carrier protein] reductase I: EGM51_10895.
(21) Dodecanoyl-[acyl-carrier protein] + Malonyl-[acyl-carrier protein] <=> 3-Oxotetradecanoyl-[acp]. Dodecanoyl-[acyl-carrier protein] + Malonyl-[acyl-carrier protein] <=> 3-Oxotetradecanoyl-[acp] + CO2 + Acyl-carrier protein (R04726, EC 2.3.1.179). Catalysed by 3-oxoacyl-[acyl-carrier-protein] synthase II: fabF, EGM51_13815.
(22) 3-Oxotetradecanoyl-[acp] <=> (3R)-3-Hydroxytetradecanoyl-[acyl-carrier protein]. (3R)-3-Hydroxytetradecanoyl-[acyl-carrier protein] + NADP+ <=> 3-Oxotetradecanoyl-[acp] + NADPH + H+ (R04566, EC 1.1.1.100). Catalysed by 3-oxoacyl-[acyl-carrier protein] reductase: fabG, EGM51_13675.
(23) (3R)-3-Hydroxytetradecanoyl-[acyl-carrier protein] <=> trans-Tetradec-2-enoyl-[acp]. (3R)-3-Hydroxytetradecanoyl-[acyl-carrier protein] <=> trans-Tetradec-2-enoyl-[acp] + H2O (R04568, EC 4.2.1.59). Catalysed by 3-hydroxyacyl-[acyl-carrier-protein] dehydratase: fabZ.
(24) trans-Tetradec-2-enoyl-[acp] <=> Tetradecanoyl-[acp]. Tetradecanoyl-[acp] + NAD+ <=> trans-Tetradec-2-enoyl-[acp] + NADH + H+ (R04966, EC 1.3.1.9). Catalysed by enoyl-[acyl-carrier protein] reductase I: EGM51_10895. Alternatively: Tetradecanoyl-[acp] + NADP+ <=> trans-Tetradec-2-enoyl-[acp] + NADPH + H+ (R04967, EC 1.3.1.10). Catalysed by enoyl-[acyl-carrier protein] reductase I: EGM51_10895.
(25) Tetradecanoyl-[acp] + Malonyl-[acyl-carrier protein] <=> 3-Oxohexadecanoyl-[acp]. Tetradecanoyl-[acp] + Malonyl-[acyl-carrier protein] <=> 3-Oxohexadecanoyl-[acp] + CO2 + Acyl-carrier protein (R04968, EC 2.3.1.179). Catalysed by 3-oxoacyl-[acyl-carrier-protein] synthase II: fabF, EGM51_13815.
(26) 3-Oxohexadecanoyl-[acp] <=> (3R)-3-Hydroxypalmitoyl-[acyl-carrier protein]. (3R)-3-Hydroxypalmitoyl-[acyl-carrier protein] + NADP+ <=> 3-Oxohexadecanoyl-[acp] + NADPH + H+ (R04543, EC 1.1.1.100). Catalysed by 3-oxoacyl-[acyl-carrier protein] reductase: fabG, EGM51_13675.
(27) (3R)-3-Hydroxypalmitoyl-[acyl-carrier protein] <=> trans-Hexadec-2-enoyl-[acp]. (3R)-3-Hydroxypalmitoyl-[acyl-carrier protein] <=> trans-Hexadec-2-enoyl-[acp] + H2O (R04544, EC 4.2.1.59). Catalysed by 3-hydroxyacyl-[acyl-carrier-protein] dehydratase: fabZ.
(28) trans-Hexadec-2-enoyl-[acp] <=> Hexadecanoyl-[acp]. Hexadecanoyl-[acp] + NAD+ <=> trans-Hexadec-2-enoyl-[acp] + NADH + H+ (R04969, EC 1.3.1.9). Catalysed by enoyl-[acyl-carrier protein] reductase I: EGM51_10895. Alternatively: Hexadecanoyl-[acp] + NADP+ <=> trans-Hexadec-2-enoyl-[acp] + NADPH + H+ (R04970, EC 1.3.1.10). Catalysed by enoyl-[acyl-carrier protein] reductase I: EGM51_10895.

Citrate cycle (TCA cycle, Krebs cycle) (module M00009, complete in this genome)
(1) Acetyl-CoA + Oxaloacetate <=> Citrate. Citrate + CoA <=> Acetyl-CoA + H2O + Oxaloacetate (R00351, EC 2.3.3.1). Catalysed by citrate synthase: EGM51_05085, EGM51_13955.
(2) Citrate <=> Isocitrate. Citrate <=> cis-Aconitate + H2O (R01325, EC 4.2.1.3). Catalysed by aconitate hydratase 2 / 2-methylisocitrate dehydratase: acnB (EGM51_13610). Then: Isocitrate <=> cis-Aconitate + H2O (R01900, EC 4.2.1.3). Catalysed by aconitate hydratase 2 / 2-methylisocitrate dehydratase: acnB. Alternatively: Citrate <=> Isocitrate (R01324, EC 4.2.1.3). Catalysed by aconitate hydratase 2 / 2-methylisocitrate dehydratase: acnB.
(3) Isocitrate <=> 2-Oxoglutarate. Isocitrate + NADP+ <=> Oxalosuccinate + NADPH + H+ (R01899, EC 1.1.1.42). Catalysed by isocitrate dehydrogenase: EGM51_01575, EGM51_04225. Then: Oxalosuccinate <=> 2-Oxoglutarate + CO2 (R00268, EC 1.1.1.42). Catalysed by isocitrate dehydrogenase: EGM51_01575, EGM51_04225. Alternatively: Isocitrate + NADP+ <=> 2-Oxoglutarate + CO2 + NADPH + H+ (R00267, EC 1.1.1.42). Catalysed by isocitrate dehydrogenase: EGM51_01575, EGM51_04225.
(4) 2-Oxoglutarate + Enzyme N6-(lipoyl)lysine => [Dihydrolipoyllysine-residue succinyltransferase] S-succinyldihydrolipoyllysine. Reaction R00621 then R03316 or R01700. No gene is listed for this step.
(5) [Dihydrolipoyllysine-residue succinyltransferase] S-succinyldihydrolipoyllysine => Succinyl-CoA + Enzyme N6-(dihydrolipoyl)lysine. Reaction R02570. No gene is listed for this step.
(6) Enzyme N6-(dihydrolipoyl)lysine <=> Enzyme N6-(lipoyl)lysine. Enzyme N6-(dihydrolipoyl)lysine + NAD+ <=> Enzyme N6-(lipoyl)lysine + NADH + H+ (R07618, EC 1.8.1.4). Catalysed by dihydrolipoyl dehydrogenase: lpdA (EGM51_09055).
- Alternative to steps 4-5: 2-Oxoglutarate <=> Succinyl-CoA. 2 Reduced ferredoxin + Succinyl-CoA + CO2 + 2 H+ <=> 2 Oxidized ferredoxin + 2-Oxoglutarate + CoA (R01197, EC 1.2.7.11, 1.2.7.3). Catalysed by 2-oxoglutarate/2-oxoacid ferredoxin oxidoreductase subunit alpha: EGM51_02070; 2-oxoglutarate/2-oxoacid ferredoxin oxidoreductase subunit beta: EGM51_02065.
(7) Succinyl-CoA <=> Succinate. ATP + Succinate + CoA <=> ADP + Orthophosphate + Succinyl-CoA (R00405, EC 6.2.1.5). Catalysed by succinyl-CoA synthetase alpha subunit: sucD (EGM51_13960); succinyl-CoA synthetase beta subunit: EGM51_13965.
(8) Succinate <=> Fumarate. Quinone + Succinate <=> Hydroquinone + Fumarate (R02164, EC 1.3.5.1). Catalysed by succinate dehydrogenase flavoprotein subunit: EGM51_13975; succinate dehydrogenase iron-sulfur subunit: EGM51_13970; succinate dehydrogenase cytochrome b subunit: EGM51_13980.
(9) Fumarate <=> (S)-Malate. (S)-Malate <=> Fumarate + H2O (R01082, EC 4.2.1.2). Catalysed by fumarate hydratase, class I: EGM51_12065.
(10) (S)-Malate <=> Oxaloacetate. (S)-Malate + NAD+ <=> Oxaloacetate + NADH + H+ (R00342, EC 1.1.1.37). Catalysed by malate dehydrogenase: mdh (EGM51_14380).

Tetrahydrofolate biosynthesis, GTP => THF (module M00126, complete in this genome)
(1) GTP <=> Formamidopyrimidine nucleoside triphosphate. GTP + H2O <=> Formamidopyrimidine nucleoside triphosphate (R00428, EC 3.5.4.16). Catalysed by GTP cyclohydrolase IA: folE (EGM51_07795).
(2) Formamidopyrimidine nucleoside triphosphate <=> 2,5-Diaminopyrimidine nucleoside triphosphate. Formamidopyrimidine nucleoside triphosphate + H2O <=> 2,5-Diaminopyrimidine nucleoside triphosphate + Formate (R05046, EC 3.5.4.16). Catalysed by GTP cyclohydrolase IA: folE.
(3) 2,5-Diaminopyrimidine nucleoside triphosphate <=> 2,5-Diamino-6-(5'-triphosphoryl-3',4'-trihydroxy-2'-oxopentyl)-amino-4-oxopyrimidine (R05048, EC 3.5.4.16). Catalysed by GTP cyclohydrolase IA: folE.
(4) 2,5-Diamino-6-(5'-triphosphoryl-3',4'-trihydroxy-2'-oxopentyl)-amino-4-oxopyrimidine <=> 7,8-Dihydroneopterin 3'-triphosphate. 7,8-Dihydroneopterin 3'-triphosphate + H2O <=> 2,5-Diamino-6-(5'-triphosphoryl-3',4'-trihydroxy-2'-oxopentyl)-amino-4-oxopyrimidine (R04639, EC 3.5.4.16). Catalysed by GTP cyclohydrolase IA: folE.
(5) 7,8-Dihydroneopterin 3'-triphosphate <=> Dihydroneopterin phosphate. Reaction R04638. No gene is listed for this step.
(6) Dihydroneopterin phosphate <=> 7,8-Dihydroneopterin. Reaction R04621. No gene is listed for this step.
- Alternative to steps 5-6: 7,8-Dihydroneopterin 3'-triphosphate <=> 7,8-Dihydroneopterin. 7,8-Dihydroneopterin 3'-triphosphate + 3 H2O <=> 7,8-Dihydroneopterin + 3 Orthophosphate (R04620, EC 3.1.3.1). Catalysed by alkaline phosphatase: EGM51_01445, EGM51_11535; alkaline phosphatase D: EGM51_05370.
(7) 7,8-Dihydroneopterin <=> 6-(Hydroxymethyl)-7,8-dihydropterin. 7,8-Dihydroneopterin <=> Glycolaldehyde + 6-(Hydroxymethyl)-7,8-dihydropterin (R03504, EC 4.1.2.25). Catalysed by 7,8-dihydroneopterin aldolase/epimerase/oxygenase: folB (EGM51_03480).
(8) 6-(Hydroxymethyl)-7,8-dihydropterin <=> 6-Hydroxymethyl-7,8-dihydropterin diphosphate. ATP + 6-(Hydroxymethyl)-7,8-dihydropterin <=> AMP + 6-Hydroxymethyl-7,8-dihydropterin diphosphate (R03503, EC 2.7.6.3). Catalysed by 2-amino-4-hydroxy-6-hydroxymethyldihydropteridine diphosphokinase: folK (EGM51_02345).
(9) From the product of step 7: 6-(Hydroxymethyl)-7,8-dihydropterin <=> Dihydropteroate. 6-(Hydroxymethyl)-7,8-dihydropterin + 4-Aminobenzoate <=> Dihydropteroate + H2O (R03066, EC 2.5.1.15). Catalysed by dihydropteroate synthase: folP (EGM51_14750).
(10) From the product of step 8: 6-Hydroxymethyl-7,8-dihydropterin diphosphate <=> Dihydropteroate. 6-Hydroxymethyl-7,8-dihydropterin diphosphate + 4-Aminobenzoate <=> Diphosphate + Dihydropteroate (R03067, EC 2.5.1.15). Catalysed by dihydropteroate synthase: folP.
(11) Dihydropteroate <=> Dihydrofolate. ATP + Dihydropteroate + L-Glutamate <=> ADP + Orthophosphate + Dihydrofolate (R02237, EC 6.3.2.12, 6.3.2.17). Catalysed by dihydrofolate synthase / folylpolyglutamate synthase: EGM51_12585.
(12) Dihydrofolate <=> Tetrahydrofolate. Tetrahydrofolate + NAD+ <=> Dihydrofolate + NADH + H+ (R00936, EC 1.5.1.3). Catalysed by dihydrofolate reductase: EGM51_14185. Alternatively: Tetrahydrofolate + NADP+ <=> Dihydrofolate + NADPH + H+ (R00939, EC 1.5.1.3). Catalysed by dihydrofolate reductase: EGM51_14185.

Valine/isoleucine biosynthesis, pyruvate => valine / 2-oxobutanoate => isoleucine (module M00019, complete in this genome)
(1) Pyruvate <=> (S)-2-Acetolactate. (S)-2-Acetolactate + CO2 <=> 2 Pyruvate (R00226, EC 2.2.1.6). Catalysed by acetolactate synthase I/II/III large subunit: ilvB (EGM51_08520); acetolactate synthase I/III small subunit: ilvN (EGM51_08515).
(2) (S)-2-Acetolactate <=> 3-Hydroxy-3-methyl-2-oxobutanoic acid (R05071, EC 1.1.1.86). Catalysed by ketol-acid reductoisomerase: ilvC (EGM51_15535).
(3) 3-Hydroxy-3-methyl-2-oxobutanoic acid => (R)-2,3-Dihydroxy-3-methylbutanoate. (R)-2,3-Dihydroxy-3-methylbutanoate + NADP+ <=> 3-Hydroxy-3-methyl-2-oxobutanoic acid + NADPH + H+ (R04440, EC 1.1.1.86). Catalysed by ketol-acid reductoisomerase: ilvC.
- Alternative to steps 2-3: (S)-2-Acetolactate => (R)-2,3-Dihydroxy-3-methylbutanoate. (R)-2,3-Dihydroxy-3-methylbutanoate + NADP+ <=> (S)-2-Acetolactate + NADPH + H+ (R04439, EC 1.1.1.86). Catalysed by ketol-acid reductoisomerase: ilvC.
(4) (R)-2,3-Dihydroxy-3-methylbutanoate <=> 3-Methyl-2-oxobutanoic acid. (R)-2,3-Dihydroxy-3-methylbutanoate <=> 3-Methyl-2-oxobutanoic acid + H2O (R04441, EC 4.2.1.9). Catalysed by dihydroxy-acid dehydratase: ilvD (EGM51_07905), ilvD (EGM51_13660).
(5) 3-Methyl-2-oxobutanoic acid <=> L-Valine. L-Valine + 2-Oxoglutarate <=> 3-Methyl-2-oxobutanoic acid + L-Glutamate (R01214, EC 2.6.1.42). Catalysed by branched-chain amino acid aminotransferase: ilvE (EGM51_05110).
(6) New starting compound: 2-Oxobutanoate <=> (S)-2-Aceto-2-hydroxybutanoate. Pyruvate + 2-Oxobutanoate <=> (S)-2-Aceto-2-hydroxybutanoate + CO2 (R08648, EC 2.2.1.6). Catalysed by acetolactate synthase I/II/III large subunit: ilvB; acetolactate synthase I/III small subunit: ilvN.
(7) (S)-2-Aceto-2-hydroxybutanoate <=> (R)-3-Hydroxy-3-methyl-2-oxopentanoate (R05069, EC 1.1.1.86). Catalysed by ketol-acid reductoisomerase: ilvC.
(8) (R)-3-Hydroxy-3-methyl-2-oxopentanoate => (R)-2,3-Dihydroxy-3-methylpentanoate. (R)-2,3-Dihydroxy-3-methylpentanoate + NADP+ <=> (R)-3-Hydroxy-3-methyl-2-oxopentanoate + NADPH + H+ (R05068, EC 1.1.1.86). Catalysed by ketol-acid reductoisomerase: ilvC.
(9) (R)-2,3-Dihydroxy-3-methylpentanoate <=> (S)-3-Methyl-2-oxopentanoic acid. (R)-2,3-Dihydroxy-3-methylpentanoate <=> (S)-3-Methyl-2-oxopentanoic acid + H2O (R05070, EC 4.2.1.9). Catalysed by dihydroxy-acid dehydratase: ilvD.
(10) (S)-3-Methyl-2-oxopentanoic acid <=> L-Isoleucine. L-Isoleucine + 2-Oxoglutarate <=> (S)-3-Methyl-2-oxopentanoic acid + L-Glutamate (R02199, EC 2.6.1.42). Catalysed by branched-chain amino acid aminotransferase: ilvE.

Glycolysis (Embden-Meyerhof pathway), glucose => pyruvate (module M00001, complete in this genome)
(1) alpha-D-Glucose <=> alpha-D-Glucose 6-phosphate. ATP + alpha-D-Glucose <=> ADP + alpha-D-Glucose 6-phosphate (R01786, EC 2.7.1.1). Catalysed by hexokinase: EGM51_09285, EGM51_09290.
(2) alpha-D-Glucose 6-phosphate <=> D-Fructose 6-phosphate (R13199, EC 5.3.1.9). Catalysed by glucose-6-phosphate isomerase: EGM51_03780.
(3) D-Fructose 6-phosphate <=> D-Fructose 1,6-bisphosphate. ATP + D-Fructose 6-phosphate <=> ADP + D-Fructose 1,6-bisphosphate (R00756, EC 2.7.1.11). Catalysed by 6-phosphofructokinase 1: EGM51_13735, EGM51_16775; ATP-dependent phosphofructokinase / diphosphate-dependent phosphofructokinase: EGM51_06525.
(4) D-Fructose 1,6-bisphosphate <=> Glycerone phosphate + D-Glyceraldehyde 3-phosphate (R01068, EC 4.1.2.13). Catalysed by fructose-bisphosphate aldolase, class II: EGM51_06160, fbaA (EGM51_17680).
(5) Glycerone phosphate <=> D-Glyceraldehyde 3-phosphate. D-Glyceraldehyde 3-phosphate <=> Glycerone phosphate (R01015, EC 5.3.1.1). Catalysed by triosephosphate isomerase (TIM): EGM51_07565.
(6) D-Glyceraldehyde 3-phosphate <=> 3-Phospho-D-glyceroyl phosphate. D-Glyceraldehyde 3-phosphate + Orthophosphate + NAD+ <=> 3-Phospho-D-glyceroyl phosphate + NADH + H+ (R01061, EC 1.2.1.12). Catalysed by glyceraldehyde 3-phosphate dehydrogenase (phosphorylating): gap (EGM51_09020).
(7) 3-Phospho-D-glyceroyl phosphate <=> 3-Phospho-D-glycerate. ATP + 3-Phospho-D-glycerate <=> ADP + 3-Phospho-D-glyceroyl phosphate (R01512, EC 2.7.2.3). Catalysed by phosphoglycerate kinase: EGM51_09000.
(8) 3-Phospho-D-glycerate <=> 2-Phospho-D-glycerate. 2-Phospho-D-glycerate <=> 3-Phospho-D-glycerate (R01518, EC 5.4.2.12). Catalysed by 2,3-bisphosphoglycerate-independent phosphoglycerate mutase: EGM51_03375, EGM51_07170; 2,3-bisphosphoglycerate-independent phosphoglycerate mutase: EGM51_17035.
(9) 2-Phospho-D-glycerate <=> Phosphoenolpyruvate. 2-Phospho-D-glycerate <=> Phosphoenolpyruvate + H2O (R00658, EC 4.2.1.11). Catalysed by enolase 1/2/3: EGM51_16420.
(10) Phosphoenolpyruvate <=> Pyruvate. ATP + Pyruvate <=> ADP + Phosphoenolpyruvate (R00200, EC 2.7.1.40). Catalysed by pyruvate kinase: pyk (EGM51_13570).

Pimeloyl-ACP biosynthesis, BioC-BioH pathway, malonyl-ACP => pimeloyl-ACP (module M00572, complete in this genome)
(1) Malonyl-[acyl-carrier protein] <=> Malonyl-[acp] methyl ester. S-Adenosyl-L-methionine + Malonyl-[acyl-carrier protein] <=> S-Adenosyl-L-homocysteine + Malonyl-[acp] methyl ester (R09543, EC 2.1.1.197). Catalysed by malonyl-CoA O-methyltransferase: EGM51_13745.
(2) Malonyl-[acp] methyl ester <=> 3-Ketoglutaryl-[acp] methyl ester. Malonyl-[acp] methyl ester + Malonyl-[acyl-carrier protein] <=> 3-Ketoglutaryl-[acp] methyl ester + CO2 + Acyl-carrier protein (R10115, EC 2.3.1.179). Catalysed by 3-oxoacyl-[acyl-carrier-protein] synthase II: fabF, EGM51_13815.
(3) 3-Ketoglutaryl-[acp] methyl ester <=> 3-Hydroxyglutaryl-[acp] methyl ester. 3-Ketoglutaryl-[acp] methyl ester + NADPH + H+ <=> 3-Hydroxyglutaryl-[acp] methyl ester + NADP+ (R10116, EC 1.1.1.100). Catalysed by 3-oxoacyl-[acyl-carrier protein] reductase: fabG, EGM51_13675.
(4) 3-Hydroxyglutaryl-[acp] methyl ester <=> Enoylglutaryl-[acp] methyl ester. 3-Hydroxyglutaryl-[acp] methyl ester <=> Enoylglutaryl-[acp] methyl ester + H2O (R10117, EC 4.2.1.59). Catalysed by 3-hydroxyacyl-[acyl-carrier-protein] dehydratase: fabZ.
(5) Enoylglutaryl-[acp] methyl ester <=> Glutaryl-[acp] methyl ester. Enoylglutaryl-[acp] methyl ester + NADPH + H+ <=> Glutaryl-[acp] methyl ester + NADP+ (R10118, EC 1.3.1.10). Catalysed by enoyl-[acyl-carrier protein] reductase I: EGM51_10895.
(6) Glutaryl-[acp] methyl ester <=> 3-Ketopimeloyl-[acp] methyl ester. Glutaryl-[acp] methyl ester + Malonyl-[acyl-carrier protein] <=> 3-Ketopimeloyl-[acp] methyl ester + CO2 + Acyl-carrier protein (R10119, EC 2.3.1.179). Catalysed by 3-oxoacyl-[acyl-carrier-protein] synthase II: fabF, EGM51_13815.
(7) 3-Ketopimeloyl-[acp] methyl ester <=> 3-Hydroxypimeloyl-[acp] methyl ester. 3-Ketopimeloyl-[acp] methyl ester + NADPH + H+ <=> 3-Hydroxypimeloyl-[acp] methyl ester + NADP+ (R10120, EC 1.1.1.100). Catalysed by 3-oxoacyl-[acyl-carrier protein] reductase: fabG, EGM51_13675.
(8) 3-Hydroxypimeloyl-[acp] methyl ester <=> Enoylpimeloyl-[acp] methyl ester. 3-Hydroxypimeloyl-[acp] methyl ester <=> Enoylpimeloyl-[acp] methyl ester + H2O (R10121, EC 4.2.1.59). Catalysed by 3-hydroxyacyl-[acyl-carrier-protein] dehydratase: fabZ.
(9) Enoylpimeloyl-[acp] methyl ester <=> Pimeloyl-[acyl-carrier protein] methyl ester. Enoylpimeloyl-[acp] methyl ester + NADPH + H+ <=> Pimeloyl-[acyl-carrier protein] methyl ester + NADP+ (R10122, EC 1.3.1.10). Catalysed by enoyl-[acyl-carrier protein] reductase I: EGM51_10895.
(10) Pimeloyl-[acyl-carrier protein] methyl ester <=> Pimeloyl-[acyl-carrier protein]. Pimeloyl-[acyl-carrier protein] methyl ester + H2O <=> Pimeloyl-[acyl-carrier protein] + Methanol (R09725, EC 3.1.1.85). Catalysed by pimeloyl-[acyl-carrier protein] methyl ester esterase: EGM51_13690.

Methionine biosynthesis, aspartate => homoserine => methionine (module M00017, complete in this genome)
(1) L-Aspartate <=> 4-Phospho-L-aspartate. ATP + L-Aspartate <=> ADP + 4-Phospho-L-aspartate (R00480, EC 2.7.2.4). Catalysed by aspartate kinase: EGM51_02470.
(2) 4-Phospho-L-aspartate <=> L-Aspartate 4-semialdehyde. L-Aspartate 4-semialdehyde + Orthophosphate + NADP+ <=> 4-Phospho-L-aspartate + NADPH + H+ (R02291, EC 1.2.1.11). Catalysed by aspartate-semialdehyde dehydrogenase: asd (EGM51_09355).
(3) L-Aspartate 4-semialdehyde <=> L-Homoserine. L-Homoserine + NAD+ <=> L-Aspartate 4-semialdehyde + NADH + H+ (R01773, EC 1.1.1.3). Catalysed by homoserine dehydrogenase: EGM51_02465. Alternatively: L-Homoserine + NADP+ <=> L-Aspartate 4-semialdehyde + NADPH + H+ (R01775, EC 1.1.1.3). Catalysed by homoserine dehydrogenase: EGM51_02465.
(4) L-Homoserine <=> O-Succinyl-L-homoserine. Succinyl-CoA + L-Homoserine <=> CoA + O-Succinyl-L-homoserine (R01777, EC 2.3.1.46). Catalysed by homoserine O-succinyltransferase/O-acetyltransferase: metA (EGM51_14520).
(5) O-Succinyl-L-homoserine <=> L-Cystathionine. O-Succinyl-L-homoserine + L-Cysteine <=> L-Cystathionine + Succinate (R03260, EC 2.5.1.48). Catalysed by cystathionine gamma-synthase: EGM51_16965.
(6) From the product of step 3: L-Homoserine <=> O-Phospho-L-homoserine. Reaction R01771. No gene is listed for this step.
(7) O-Phospho-L-homoserine <=> L-Cystathionine. Reaction R13363. No gene is listed for this step.
(8) L-Cystathionine <=> L-Homocysteine. L-Cystathionine + H2O <=> L-Homocysteine + Ammonia + Pyruvate (R01286, EC 4.4.1.13). Catalysed by cysteine-S-conjugate beta-lyase: EGM51_11825.
(9) L-Homocysteine <=> L-Methionine. 5-Methyltetrahydrofolate + L-Homocysteine <=> Tetrahydrofolate + L-Methionine (R00946, EC 2.1.1.13). Catalysed by 5-methyltetrahydrofolate--homocysteine methyltransferase: metH (EGM51_10770), EGM51_11285; methionine synthase / methylenetetrahydrofolate reductase (NADH): EGM51_10775. Alternatively: 5-Methyltetrahydropteroyltri-L-glutamate + L-Homocysteine <=> Tetrahydropteroyltri-L-glutamate + L-Methionine (R04405, EC 2.1.1.14). Catalysed by 5-methyltetrahydropteroyltriglutamate--homocysteine methyltransferase: metE (EGM51_17350).

Lysine biosynthesis, DAP aminotransferase pathway, aspartate => lysine (module M00527, complete in this genome)
(1) L-Aspartate <=> 4-Phospho-L-aspartate. Reaction R00480 (EGM51_02470), as in step 1 of module M00017.
(2) 4-Phospho-L-aspartate <=> L-Aspartate 4-semialdehyde. Reaction R02291 (asd), as in step 2 of module M00017.
(3) L-Aspartate 4-semialdehyde <=> (2S,4S)-4-Hydroxy-2,3,4,5-tetrahydrodipicolinate. L-Aspartate 4-semialdehyde + Pyruvate <=> (2S,4S)-4-Hydroxy-2,3,4,5-tetrahydrodipicolinate + H2O (R10147, EC 4.3.3.7). Catalysed by 4-hydroxy-tetrahydrodipicolinate synthase: EGM51_11365.
(4) (2S,4S)-4-Hydroxy-2,3,4,5-tetrahydrodipicolinate <=> 2,3,4,5-Tetrahydrodipicolinate. 2,3,4,5-Tetrahydrodipicolinate + NAD+ + H2O <=> (2S,4S)-4-Hydroxy-2,3,4,5-tetrahydrodipicolinate + NADH + H+ (R04198, EC 1.17.1.8). Catalysed by 4-hydroxy-tetrahydrodipicolinate reductase: EGM51_11360. Alternatively: 2,3,4,5-Tetrahydrodipicolinate + NADP+ + H2O <=> (2S,4S)-4-Hydroxy-2,3,4,5-tetrahydrodipicolinate + NADPH + H+ (R04199, EC 1.17.1.8). Catalysed by 4-hydroxy-tetrahydrodipicolinate reductase: EGM51_11360.
(5) 2,3,4,5-Tetrahydrodipicolinate <=> LL-2,6-Diaminoheptanedioate. LL-2,6-Diaminoheptanedioate + 2-Oxoglutarate <=> 2,3,4,5-Tetrahydrodipicolinate + L-Glutamate + H2O (R07613, EC 2.6.1.83). Catalysed by LL-diaminopimelate aminotransferase: EGM51_03880.
(6) LL-2,6-Diaminoheptanedioate <=> meso-2,6-Diaminoheptanedioate (R02735, EC 5.1.1.7). Catalysed by diaminopimelate epimerase: EGM51_02340.
(7) meso-2,6-Diaminoheptanedioate <=> L-Lysine. meso-2,6-Diaminoheptanedioate <=> L-Lysine + CO2 (R00451, EC 4.1.1.20). Catalysed by diaminopimelate decarboxylase: EGM51_11370.

Thiamine biosynthesis, prokaryotes, AIR (+ DXP/tyrosine) => TMP/TPP (module M00127, complete in this genome)
(1) Sulfur-carrier protein <=> Adenylyl-[sulfur-carrier protein]. Sulfur-carrier protein + ATP <=> Adenylyl-[sulfur-carrier protein] + Diphosphate (R07459, EC 2.7.7.73). Catalysed by sulfur carrier protein ThiS adenylyltransferase: thiF (EGM51_15070).
(2) Adenylyl-[sulfur-carrier protein] <=> Thiocarboxy-[sulfur-carrier protein]. [Enzyme]-S-sulfanylcysteine + Adenylyl-[sulfur-carrier protein] + Reduced acceptor <=> AMP + Thiocarboxy-[sulfur-carrier protein] + [Enzyme]-cysteine + Acceptor (R07461, EC 2.8.1.4). Catalysed by tRNA uracil 4-sulfurtransferase: thiI (EGM51_04375).
(3) New starting compound: L-Tyrosine <=> Iminoglycine. L-Tyrosine + S-Adenosyl-L-methionine + Reduced acceptor <=> Iminoglycine + 4-Cresol + 5'-Deoxyadenosine + L-Methionine + Acceptor (R10246, EC 4.1.99.19). Catalysed by 2-iminoacetate synthase: hydG (EGM51_06760), thiH (EGM51_16710).
(4) 1-Deoxy-D-xylulose 5-phosphate + Iminoglycine + Thiocarboxy-[sulfur-carrier protein] <=> 2-[(2R,5Z)-2-Carboxy-4-methylthiazol-5(2H)-ylidene]ethyl phosphate. 1-Deoxy-D-xylulose 5-phosphate + Iminoglycine + Thiocarboxy-[sulfur-carrier protein] <=> 2-[(2R,5Z)-2-Carboxy-4-methylthiazol-5(2H)-ylidene]ethyl phosphate + Sulfur-carrier protein + 2 H2O (R10247, EC 2.8.1.10). Catalysed by thiazole synthase: EGM51_16715.
(5) 2-[(2R,5Z)-2-Carboxy-4-methylthiazol-5(2H)-ylidene]ethyl phosphate <=> 2-(2-Carboxy-4-methylthiazol-5-yl)ethyl phosphate. Reaction R09977. No gene is listed for this step.
(6) New starting compound: Aminoimidazole ribotide <=> 4-Amino-2-methyl-5-(phosphooxymethyl)pyrimidine. Aminoimidazole ribotide + S-Adenosyl-L-methionine <=> 4-Amino-2-methyl-5-(phosphooxymethyl)pyrimidine + 5'-Deoxyadenosine + L-Methionine + Formate + CO (R03472, EC 4.1.99.17). Catalysed by phosphomethylpyrimidine synthase: thiC (EGM51_02060), thiC (EGM51_10905).
(7) 4-Amino-2-methyl-5-(phosphooxymethyl)pyrimidine <=> 4-Amino-5-hydroxymethyl-2-methylpyrimidine diphosphate. ATP + 4-Amino-2-methyl-5-(phosphooxymethyl)pyrimidine <=> ADP + 4-Amino-5-hydroxymethyl-2-methylpyrimidine diphosphate (R04509, EC 2.7.4.7). Catalysed by hydroxymethylpyrimidine/phosphomethylpyrimidine kinase: thiD (EGM51_02775).
(8) 4-Amino-5-hydroxymethyl-2-methylpyrimidine diphosphate + 2-(2-Carboxy-4-methylthiazol-5-yl)ethyl phosphate <=> Thiamin monophosphate. 4-Amino-5-hydroxymethyl-2-methylpyrimidine diphosphate + 2-(2-Carboxy-4-methylthiazol-5-yl)ethyl phosphate <=> Thiamin monophosphate + Diphosphate + CO2 (R10712, EC 2.5.1.3). Catalysed by thiamine-phosphate pyrophosphorylase: thiE (EGM51_09480), thiE (EGM51_10930).
(9) Thiamin monophosphate <=> Thiamin diphosphate. ATP + Thiamin monophosphate <=> ADP + Thiamin diphosphate (R00617, EC 2.7.4.16). Catalysed by thiamine-monophosphate kinase: EGM51_06675.

PreQ1 biosynthesis, GTP => 7-Aminomethyl-7-deazaguanine (module M00988, complete in this genome)
(1) GTP <=> Formamidopyrimidine nucleoside triphosphate. Reaction R00428 (folE), as in step 1 of module M00126.
(2) Formamidopyrimidine nucleoside triphosphate <=> 2,5-Diaminopyrimidine nucleoside triphosphate. Reaction R05046 (folE), as in step 2 of module M00126.
(3) 2,5-Diaminopyrimidine nucleoside triphosphate <=> 2,5-Diamino-6-(5'-triphosphoryl-3',4'-trihydroxy-2'-oxopentyl)-amino-4-oxopyrimidine. Reaction R05048 (folE), as in step 3 of module M00126.
(4) 2,5-Diamino-6-(5'-triphosphoryl-3',4'-trihydroxy-2'-oxopentyl)-amino-4-oxopyrimidine <=> 7,8-Dihydroneopterin 3'-triphosphate. Reaction R04639 (folE), as in step 4 of module M00126.
(5) 7,8-Dihydroneopterin 3'-triphosphate <=> 6-Carboxy-5,6,7,8-tetrahydropterin. 7,8-Dihydroneopterin 3'-triphosphate + H2O <=> 6-Carboxy-5,6,7,8-tetrahydropterin + Acetaldehyde + Triphosphate (R09959, EC 4.1.2.50). Catalysed by 6-pyruvoyltetrahydropterin/6-carboxytetrahydropterin synthase: queD (EGM51_02575).
(6) 6-Carboxy-5,6,7,8-tetrahydropterin <=> 7-Carboxy-7-carbaguanine. 6-Carboxy-5,6,7,8-tetrahydropterin <=> 7-Carboxy-7-carbaguanine + Ammonia (R10002, EC 4.3.99.3). Catalysed by 7-carboxy-7-deazaguanine synthase: EGM51_02565.
(7) 7-Carboxy-7-carbaguanine <=> 7-Cyano-7-carbaguanine. 2 ATP + Ammonia + 7-Carboxy-7-carbaguanine <=> 2 AMP + 2 Diphosphate + 7-Cyano-7-carbaguanine (R09978, EC 6.3.4.20). Catalysed by 7-cyano-7-deazaguanine synthase: queC (EGM51_02570).
